Sterol Biosynthesis in an organism or community that the file does not name
Subsystem of SRR9274798.asm1 (Gibbons-Lab/2021_microbiome_course_data), a genome-scale metabolic model of an organism or community that the file does not name. It holds 4 reactions and 1 gene.
The model file names no subsystems; reactions are grouped by the subsystem or pathway that their identifiers have in BiGG, VMH, KEGG or MetaCyc, so a group may be only a fragment of its pathway.

reaction | equation | compartment | EC | gene rule | PMID
HMGCOAR: Hydroxymethylglutaryl CoA reductase | Coenzyme A + R Mevalonate + 2 Nicotinamide adenine dinucleotide phosphate ⇌ 2 H+ + Hydroxymethylglutaryl CoA + 2 Nicotinamide adenine dinucleotide phosphate - reduced | cytosol | 1.1.1.34 | - | -
MEVK1: Mevalonate kinase  atp | ATP + R Mevalonate → R 5 Phosphomevalonate + ADP + H+ | cytosol | 2.7.1.36 | k141_23_19 | -
PMEVK: Phosphomevalonate kinase | R 5 Phosphomevalonate + ATP → R 5 Diphosphomevalonate + ADP | cytosol | 2.7.4.2 | - | -
DPMVD: Diphosphomevalonate decarboxylase | R 5 Diphosphomevalonate + ATP → ADP + CO2 + Isopentenyl diphosphate + Phosphate | cytosol | 4.1.1.33 | - | -